KBase model GCF_000833575.1: Fructose and mannose metabolism
Organism: Corynebacterium singulare
3 reactions and 3 genes.
The model file names no subsystems; reactions are grouped by the subsystem or pathway that their identifiers have in BiGG, VMH, KEGG or MetaCyc, so a group may be only a fragment of its pathway.

- ATP + D-fructose-1-phosphate <-> ADP + H+ + D-fructose-1,6-bisphosphate in the cytosol. ATP:D-fructose-1-phosphate 6-phosphotransferase (EC 2.7.1.56), encoded by CSING_RS07885.
- D-fructose-1-phosphate <-> Glycerone-phosphate + D-Glyceraldehyde in the cytosol. D-Fructose 1-phosphate D-glyceraldehyde-3-phosphate-lyase (EC 4.1.2.13), encoded by CSING_RS11625.
- D-mannose-6-phosphate <-> D-Mannose1-phosphate in the cytosol. D-Mannose 6-phosphate 1,6-phosphomutase (EC 5.4.2.8), encoded by CSING_RS03545.